One subsystem of 1602169.0 (lanl/friendlyNets), a genome-scale metabolic model of Prevotella pectinovora: 10 reactions and 12 genes.
The model file names no subsystems; reactions are grouped by the subsystem or pathway that their identifiers have in BiGG, VMH, KEGG or MetaCyc, so a group may be only a fragment of its pathway.

1. ATP:oxaloacetate carboxy-lyase (transphosphorylating;phosphoenolpyruvate-forming), EC 4.1.1.49
   Oxaloacetate + ATP → CO2 + Phosphoenolpyruvate + ADP  (cytosol)
   Genes: KIP59650.1

2. ATP:pyruvate 2-O-phosphotransferase, EC 2.7.1.40
   ATP + Pyruvate → ADP + Phosphoenolpyruvate + H+  (cytosol)
   Genes: KIP62787.1

3. D-Glyceraldehyde-3-phosphate:NAD+ oxidoreductase(phosphorylating), EC 1.2.1.12, 1.2.1.59
   Glyceraldehyde3-phosphate + NAD + Phosphate ⇌ 1,3-Bisphospho-D-glycerate + NADH + H+  (cytosol)
   Genes: KIP64905.1

4. ATP:3-phospho-D-glycerate 1-phosphotransferase, EC 2.7.2.3
   ATP + 3-Phosphoglycerate ⇌ ADP + 1,3-Bisphospho-D-glycerate  (cytosol)
   Genes: KIP61587.1

5. beta-D-Glucose 6-phosphate ketol-isomerase, EC 5.3.1.9
   beta-D-Glucose 6-phosphate ⇌ D-fructose-6-phosphate  (cytosol)
   Genes: KIP60354.1

6. D-glyceraldehyde-3-phosphate aldose-ketose-isomerase, EC 5.3.1.1
   Glyceraldehyde3-phosphate ⇌ Glycerone-phosphate  (cytosol)
   Genes: KIP64976.1

7. 2-Phospho-D-glycerate 2,3-phosphomutase, EC 5.4.2.1, 5.4.2.11, 5.4.2.12
   2-Phospho-D-glycerate ⇌ 3-Phosphoglycerate  (cytosol)
   Genes: KIP64159.1

8. pyruvate:thiamin diphosphate acetaldehydetransferase (decarboxylating), EC 1.2.4.1, 2.2.1.6, 4.1.1.1
   TPP + Pyruvate + H+ → 2-Hydroxyethyl-ThPP + CO2  (cytosol)
   Genes: KIP61684.1 and KIP61685.1

9. alpha-D-Glucose 1-phosphate 1,6-phosphomutase, EC 5.4.2.2, 5.4.2.5
   Glucose-1-phosphate ⇌ D-glucose-6-phosphate  (cytosol)
   Genes: KIP61607.1

10. D-glucose 1-epimerase, EC 5.1.3.3
   D-Glucose ⇌ beta-D-Glucose  (cytosol)
   Genes: KIP62770.1 or KIP62768.1

Genes: KIP59650.1, KIP62787.1, KIP64905.1, KIP60354.1, KIP64976.1, KIP61587.1, KIP64159.1, KIP61684.1, KIP61685.1, KIP61607.1, KIP62770.1, KIP62768.1

Subsystem: Glycolysis / Gluconeogenesis